model (aimeepotter/Gc_GENRE_2022): Inorganic Ion Transport and Metabolism
Organism: an organism or community that the file does not name
6 reactions and 9 genes.
The model file names no subsystems; reactions are grouped by the subsystem or pathway that their identifiers have in BiGG, VMH, KEGG or MetaCyc, so a group may be only a fragment of its pathway.

- Cu2 [periplasm] -> Cu2 [cytosol]. Copper transport in via permease (no H+), encoded by Orphan.
- ATP [cytosol] + H2O [cytosol] + Molybdate-MoO4 [periplasm] -> ADP [cytosol] + H [cytosol] + Molybdate-MoO4 [cytosol] + Phosphate [cytosol]. Molybdate transport via ABC system (periplasm) (EC 3.6.3.29), encoded by Orphan.
- O2 [periplasm] -> O2 [cytosol]. O2 transport via diffusion (periplasm), encoded by Sgene.
- H [periplasm] + Phosphate [periplasm] -> H [cytosol] + Phosphate [cytosol]. Phosphate reversible transport via symport (periplasm), encoded by NGO1581.
- ATP [cytosol] + H2O [cytosol] + Sulfate [periplasm] -> ADP [cytosol] + H [cytosol] + Phosphate [cytosol] + Sulfate [cytosol]. Sulfate transport via ABC system (periplasm) (EC 3.6.3.25), encoded by NGO0445 and NGO0446 and NGO04615.
- ATP [cytosol] + H2O [cytosol] + Zinc [periplasm] -> ADP [cytosol] + H [cytosol] + Phosphate [cytosol] + Zinc [cytosol]. Zinc (Zn+2) ABC transporter, efflux (periplasm) (EC 3.6.3.5), encoded by NGO0168 and NGO0169 and NGO0170.

Genes: Orphan, Sgene, NGO1581, NGO0445, NGO0446, NGO04615, NGO0168, NGO0169, NGO0170